Pathway: Biosynthesis of secondary metabolites - Phascolarctos cinereus (koala) (part 1 of 3)
KEGG pathway pcw01110
Organism: Phascolarctos cinereus (koala) (Eukaryotes > Animals > Mammals > other Metatheria)
The steps and any description are KEGG's general ones. This genome's genes are matched to them by orthology.
Class: Pathway map

Heme biosynthesis, animals and fungi, glycine => heme (module M00868, complete in this genome)
1) Glycine <=> 5-Aminolevulinate. Succinyl-CoA + Glycine <=> 5-Aminolevulinate + CoA + CO2 (R00830, EC 2.3.1.37). Catalysed by 5-aminolevulinate synthase: ALAS1 (110197537), ALAS2 (110203448).
2) 5-Aminolevulinate <=> Porphobilinogen. 2 5-Aminolevulinate <=> Porphobilinogen + 2 H2O (R00036, EC 4.2.1.24). Catalysed by porphobilinogen synthase: ALAD (110193617).
3) Porphobilinogen <=> Hydroxymethylbilane. 4 Porphobilinogen + H2O <=> Hydroxymethylbilane + 4 Ammonia (R00084, EC 2.5.1.61). Catalysed by hydroxymethylbilane synthase: HMBS (110207213).
4) Hydroxymethylbilane <=> Uroporphyrinogen III. Hydroxymethylbilane <=> Uroporphyrinogen III + H2O (R03165, EC 4.2.1.75). Catalysed by uroporphyrinogen-III synthase: UROS (110198986).
5) Uroporphyrinogen III <=> Coproporphyrinogen III. Uroporphyrinogen III <=> Coproporphyrinogen III + 4 CO2 (R03197, EC 4.1.1.37). Catalysed by uroporphyrinogen decarboxylase: UROD (110209271).
6) Coproporphyrinogen III <=> Protoporphyrinogen IX. Coproporphyrinogen III + Oxygen <=> Protoporphyrinogen IX + 2 CO2 + 2 H2O (R03220, EC 1.3.3.3). Catalysed by coproporphyrinogen III oxidase: CPOX (110202006).
7) Protoporphyrinogen IX <=> Protoporphyrin. Protoporphyrinogen IX + 3 Oxygen <=> Protoporphyrin + 3 Hydrogen peroxide (R03222, EC 1.3.3.4). Catalysed by protoporphyrinogen/coproporphyrinogen III oxidase: PPOX (110197944).
8) Protoporphyrin <=> Heme. Protoporphyrin + Fe2+ <=> Heme + 2 H+ (R00310, EC 4.98.1.1). Catalysed by protoporphyrin/coproporphyrin ferrochelatase: FECH (110214033).

C5 isoprenoid biosynthesis, mevalonate pathway (module M00095, complete in this genome)
1) Acetyl-CoA <=> Acetoacetyl-CoA. 2 Acetyl-CoA <=> CoA + Acetoacetyl-CoA (R00238, EC 2.3.1.16, 2.3.1.9). Catalysed by acetyl-CoA C-acetyltransferase: ACAT2 (110208607), ACAT1 (110214997); acetyl-CoA acyltransferase 2: ACAA2 (110198152); acetyl-CoA acyltransferase: HADHB (110206511); acetyl-CoA acyltransferase 1: ACAA1 (110192929).
2) Acetoacetyl-CoA + Acetyl-CoA <=> (S)-3-Hydroxy-3-methylglutaryl-CoA. (S)-3-Hydroxy-3-methylglutaryl-CoA + CoA <=> Acetyl-CoA + H2O + Acetoacetyl-CoA (R01978, EC 2.3.3.10). Catalysed by hydroxymethylglutaryl-CoA synthase: HMGCS1 (110215237), HMGCS2 (110219701).
3) (S)-3-Hydroxy-3-methylglutaryl-CoA <=> (R)-Mevalonate. (R)-Mevalonate + CoA + 2 NADP+ <=> (S)-3-Hydroxy-3-methylglutaryl-CoA + 2 NADPH + 2 H+ (R02082, EC 1.1.1.34). Catalysed by hydroxymethylglutaryl-CoA reductase (NADPH): HMGCR (110216572).
4) (R)-Mevalonate <=> (R)-5-Phosphomevalonate. ATP + (R)-Mevalonate <=> ADP + (R)-5-Phosphomevalonate (R02245, EC 2.7.1.36). Catalysed by mevalonate kinase: MVK (110222850).
5) (R)-5-Phosphomevalonate <=> (R)-5-Diphosphomevalonate. ATP + (R)-5-Phosphomevalonate <=> ADP + (R)-5-Diphosphomevalonate (R03245, EC 2.7.4.2). Catalysed by phosphomevalonate kinase: PMVK (110212098).
6) (R)-5-Diphosphomevalonate <=> Isopentenyl diphosphate. ATP + (R)-5-Diphosphomevalonate <=> ADP + Orthophosphate + Isopentenyl diphosphate + CO2 (R01121, EC 4.1.1.33). Catalysed by diphosphomevalonate decarboxylase: MVD (110210309).
7) Isopentenyl diphosphate <=> Dimethylallyl diphosphate (R01123, EC 5.3.3.2). Catalysed by isopentenyl-diphosphate Delta-isomerase: IDI1 (110211222).

C10-C20 isoprenoid biosynthesis, non-plant eukaryotes (module M00367, complete in this genome)
1) Dimethylallyl diphosphate + Isopentenyl diphosphate <=> Geranyl diphosphate. Dimethylallyl diphosphate + Isopentenyl diphosphate <=> Diphosphate + Geranyl diphosphate (R01658, EC 2.5.1.1). Catalysed by farnesyl diphosphate synthase: FDPS (110211949); geranylgeranyl diphosphate synthase, type III: GGPS1 (110217850).
2) Geranyl diphosphate + Isopentenyl diphosphate <=> trans,trans-Farnesyl diphosphate. Geranyl diphosphate + Isopentenyl diphosphate <=> Diphosphate + trans,trans-Farnesyl diphosphate (R02003, EC 2.5.1.10). Catalysed by farnesyl diphosphate synthase: FDPS; geranylgeranyl diphosphate synthase, type III: GGPS1.
3) trans,trans-Farnesyl diphosphate + Isopentenyl diphosphate <=> Geranylgeranyl diphosphate. trans,trans-Farnesyl diphosphate + Isopentenyl diphosphate <=> Diphosphate + Geranylgeranyl diphosphate (R02061, EC 2.5.1.29). Catalysed by geranylgeranyl diphosphate synthase, type III: GGPS1.

Ergocalciferol biosynthesis, FPP => ergosterol/ergocalciferol (module M00102, partly present)
1) trans,trans-Farnesyl diphosphate <=> Presqualene diphosphate. 2 trans,trans-Farnesyl diphosphate <=> Diphosphate + Presqualene diphosphate (R00702, EC 2.5.1.21). Catalysed by farnesyl-diphosphate farnesyltransferase: FDFT1 (110207626).
2) Presqualene diphosphate <=> Squalene. Presqualene diphosphate + NADPH + H+ <=> Diphosphate + Squalene + NADP+ (R02872, EC 2.5.1.21). Catalysed by farnesyl-diphosphate farnesyltransferase: FDFT1.
3) Squalene <=> (S)-2,3-Epoxysqualene. Squalene + Oxygen + [Reduced NADPH---hemoprotein reductase] <=> (S)-2,3-Epoxysqualene + [Oxidized NADPH---hemoprotein reductase] + H2O (R02874, EC 1.14.14.17). Catalysed by squalene monooxygenase: SQLE (110193305).
4) (S)-2,3-Epoxysqualene <=> Lanosterol (R03199, EC 5.4.99.7). Catalysed by lanosterol synthase: LSS (110198829).
5) Lanosterol <=> 4,4-Dimethyl-5alpha-cholesta-8,14,24-trien-3beta-ol. Lanosterol + 3 [Reduced NADPH---hemoprotein reductase] + 3 Oxygen <=> 4,4-Dimethyl-5alpha-cholesta-8,14,24-trien-3beta-ol + Formate + 3 [Oxidized NADPH---hemoprotein reductase] + 4 H2O (R05640, EC 1.14.14.154). Catalysed by sterol 14alpha-demethylase: CYP51A1 (110209164).
6) 4,4-Dimethyl-5alpha-cholesta-8,14,24-trien-3beta-ol <=> 14-Demethyllanosterol. 14-Demethyllanosterol + NADP+ <=> 4,4-Dimethyl-5alpha-cholesta-8,14,24-trien-3beta-ol + NADPH + H+ (R05639, EC 1.3.1.70). Catalysed by Delta14-sterol reductase: TM7SF2 (110195322); Delta14-sterol reductase (lamin-B receptor): LBR (110205526), 110208733.
7) 14-Demethyllanosterol <=> 4alpha-Methylzymosterol-4-carboxylate. 14-Demethyllanosterol + 6 Ferrocytochrome b5 + 3 Oxygen + 6 H+ <=> 4alpha-Methylzymosterol-4-carboxylate + 6 Ferricytochrome b5 + 4 H2O (R07509, EC 1.14.18.9). Catalysed by methylsterol monooxygenase: MSMO1 (110200933).
8) 4alpha-Methylzymosterol-4-carboxylate <=> 3-Keto-4-methylzymosterol. 4alpha-Methylzymosterol-4-carboxylate + NADP+ <=> 3-Keto-4-methylzymosterol + NADPH + H+ + CO2 (R07494, EC 1.1.1.170). Catalysed by sterol-4alpha-carboxylate 3-dehydrogenase (decarboxylating): NSDHL (110199978).
9) 3-Keto-4-methylzymosterol <=> 4alpha-Methylzymosterol. 3-Keto-4-methylzymosterol + NADPH + H+ <=> 4alpha-Methylzymosterol + NADP+ (R07495, EC 1.1.1.270). Catalysed by 17beta-estradiol 17-dehydrogenase / 3beta-hydroxysteroid 3-dehydrogenase: HSD17B7 (110209887).
10) 4alpha-Methylzymosterol <=> 4alpha-Carboxy-5alpha-cholesta-8,24-dien-3beta-ol. 4alpha-Methylzymosterol + 6 Ferrocytochrome b5 + 3 Oxygen + 6 H+ <=> 4alpha-Carboxy-5alpha-cholesta-8,24-dien-3beta-ol + 6 Ferricytochrome b5 + 4 H2O (R12403, EC 1.14.18.9). Catalysed by methylsterol monooxygenase: MSMO1.
11) 4alpha-Carboxy-5alpha-cholesta-8,24-dien-3beta-ol <=> Zymosterone. 4alpha-Carboxy-5alpha-cholesta-8,24-dien-3beta-ol + NADP+ <=> Zymosterone + NADPH + H+ + CO2 (R12404, EC 1.1.1.170). Catalysed by sterol-4alpha-carboxylate 3-dehydrogenase (decarboxylating): NSDHL.
12) Zymosterone <=> Zymosterol. Zymosterone + NADPH + H+ <=> Zymosterol + NADP+ (R12405, EC 1.1.1.270). Catalysed by 17beta-estradiol 17-dehydrogenase / 3beta-hydroxysteroid 3-dehydrogenase: HSD17B7.
13) Zymosterol <=> Fecosterol. Reaction R04427. No gene is listed for this step.
14) Fecosterol => Episterol. Reaction R07497. No gene is listed for this step.
15) Episterol <=> 5-Dehydroepisterol. Episterol + 2 Ferrocytochrome b5 + Oxygen + 2 H+ <=> 5-Dehydroepisterol + 2 Ferricytochrome b5 + 2 H2O (R07491, EC 1.14.19.20). Catalysed by Delta7-sterol 5-desaturase: SC5D (110207244).
16) 5-Dehydroepisterol <=> Ergosta-5,7,22,24(28)-tetraen-3beta-ol. Reaction R07506. No gene is listed for this step.
17) Ergosta-5,7,22,24(28)-tetraen-3beta-ol <=> Ergosterol. Reaction R05641. No gene is listed for this step.
18) Ergosterol => Vitamin D2. Ergosterol + hn <=> Vitamin D2 (R03677). Non-enzymatic.

Photorespiration (module M00532, partly present)
1) D-Ribulose 1,5-bisphosphate <=> 2-Phosphoglycolate + 3-Phospho-D-glycerate. Reaction R03140. No gene is listed for this step.
2) 2-Phosphoglycolate <=> Glycolate. 2-Phosphoglycolate + H2O <=> Glycolate + Orthophosphate (R01334, EC 3.1.3.18). Catalysed by phosphoglycolate phosphatase: PGP (110221946).
3) Glycolate + Oxygen <=> Glyoxylate + Hydrogen peroxide (R00475, EC 1.1.3.15). Catalysed by (S)-2-hydroxy-acid oxidase: HAO1 (110207876), HAO2 (110219627).
4) Hydrogen peroxide <=> Oxygen. 2 Hydrogen peroxide <=> Oxygen + 2 H2O (R00009, EC 1.11.1.6). Catalysed by catalase: CAT (110192623).
5) From the product of step 3: Glyoxylate + L-Glutamate <=> 2-Oxoglutarate + Glycine. Glycine + 2-Oxoglutarate <=> Glyoxylate + L-Glutamate (R00372, EC 2.6.1.44). Catalysed by alanine-glyoxylate transaminase / (R)-3-amino-2-methylpropionate-pyruvate transaminase: AGXT2 (110214612); alanine-glyoxylate transaminase / serine-glyoxylate transaminase / serine-pyruvate transaminase: AGXT (110210154).
Alternative to step 5: Glyoxylate => Glycine. L-Alanine + Glyoxylate <=> Pyruvate + Glycine (R00369, EC 2.6.1.44). Catalysed by alanine-glyoxylate transaminase / (R)-3-amino-2-methylpropionate-pyruvate transaminase: AGXT2; alanine-glyoxylate transaminase / serine-glyoxylate transaminase / serine-pyruvate transaminase: AGXT.
6) Glycine <=> L-Serine. 5,10-Methylenetetrahydrofolate + Glycine + H2O <=> Tetrahydrofolate + L-Serine (R00945, EC 2.1.2.1). Catalysed by glycine hydroxymethyltransferase: SHMT1 (110194808), SHMT2 (110210966).
7) L-Serine + Glyoxylate <=> Hydroxypyruvate + Glycine (R00588, EC 2.6.1.45). Catalysed by alanine-glyoxylate transaminase / serine-glyoxylate transaminase / serine-pyruvate transaminase: AGXT.
8) Hydroxypyruvate <=> D-Glycerate. D-Glycerate + NAD+ <=> Hydroxypyruvate + NADH + H+ (R01388, EC 1.1.1.81). Catalysed by glyoxylate/hydroxypyruvate reductase: GRHPR (110220544). Alternatively: D-Glycerate + NADP+ <=> Hydroxypyruvate + NADPH + H+ (R01392, EC 1.1.1.79, 1.1.1.81). Catalysed by glyoxylate/hydroxypyruvate reductase: GRHPR.
9) D-Glycerate <=> 3-Phospho-D-glycerate. Reaction R01514. No gene is listed for this step.
10) From the product of step 7: Glycine <=> Ammonia. Glycine + Tetrahydrofolate + NAD+ <=> 5,10-Methylenetetrahydrofolate + Ammonia + CO2 + NADH + H+ (R01221, EC 1.4.1.27). Catalysed by glycine cleavage system P protein (glycine dehydrogenase): GLDC (110221657); dihydrolipoyl dehydrogenase: DLD (110207017); glycine cleavage system T protein (aminomethyltransferase): AMT (110216902); glycine cleavage system H protein: 110212353, GCSH (110212637).

Ornithine-ammonia cycle (module M00978, partly present)
1) Ammonia <=> L-Glutamine. ATP + L-Glutamate + Ammonia <=> ADP + Orthophosphate + L-Glutamine (R00253, EC 6.3.1.2). Catalysed by glutamine synthetase: GLUL (110206833).
2) L-Glutamine <=> Carbamoyl phosphate. 2 ATP + L-Glutamine + HCO3- + H2O <=> 2 ADP + Orthophosphate + L-Glutamate + Carbamoyl phosphate (R00575, EC 6.3.5.5). Catalysed by carbamoyl-phosphate synthase / aspartate carbamoyltransferase / dihydroorotase: CAD (110206480).
3) Carbamoyl phosphate <=> L-Citrulline. Carbamoyl phosphate + L-Ornithine <=> Orthophosphate + L-Citrulline (R01398, EC 2.1.3.3). Catalysed by ornithine carbamoyltransferase: OTC (110203154).
4) L-Citrulline <=> N-(L-Arginino)succinate. ATP + L-Citrulline + L-Aspartate <=> AMP + Diphosphate + N-(L-Arginino)succinate (R01954, EC 6.3.4.5). Catalysed by argininosuccinate synthase: ASS1 (110198920).
5) N-(L-Arginino)succinate <=> L-Arginine. N-(L-Arginino)succinate <=> Fumarate + L-Arginine (R01086, EC 4.3.2.1). Catalysed by argininosuccinate lyase: ASL (110222166).
6) L-Arginine <=> CO2 + Ammonia. Reaction R13308. No gene is listed for this step.

Glyoxylate cycle (module M00012, partly present)
1) Acetyl-CoA + Oxaloacetate <=> Citrate. Citrate + CoA <=> Acetyl-CoA + H2O + Oxaloacetate (R00351, EC 2.3.3.1). Catalysed by citrate synthase: CS (110210928).
2) Citrate <=> cis-Aconitate. Citrate <=> cis-Aconitate + H2O (R01325, EC 4.2.1.3). Catalysed by aconitate hydratase: ACO1 (110200833), ACO2 (110205836).
3) cis-Aconitate <=> Isocitrate. Isocitrate <=> cis-Aconitate + H2O (R01900, EC 4.2.1.3). Catalysed by aconitate hydratase: ACO1, ACO2.
4) Isocitrate <=> Glyoxylate. Reaction R00479. No gene is listed for this step.
5) Acetyl-CoA + Glyoxylate => (S)-Malate. Reaction R00472 or R00473 then R10612. No gene is listed for this step.
6) (S)-Malate <=> Oxaloacetate. (S)-Malate + NAD+ <=> Oxaloacetate + NADH + H+ (R00342, EC 1.1.1.37). Catalysed by malate dehydrogenase: MDH1 (110207709); malate dehydrogenase: MDH2 (110221172).

Further reactions
Obtusifoliol <=> 4alpha-Methyl-5alpha-ergosta-8,14,24(28)-trien-3beta-ol. Obtusifoliol + 3 [Reduced NADPH---hemoprotein reductase] + 3 Oxygen <=> 4alpha-Methyl-5alpha-ergosta-8,14,24(28)-trien-3beta-ol + Formate + 3 [Oxidized NADPH---hemoprotein reductase] + 4 H2O (R05731, EC 1.14.14.154). Catalysed by sterol 14alpha-demethylase: CYP51A1.
4alpha-Methyl-5alpha-ergosta-8,14,24(28)-trien-3beta-ol <=> 4alpha-Methylfecosterol. 4alpha-Methyl-5alpha-ergosta-8,14,24(28)-trien-3beta-ol + NADPH + H+ <=> 4alpha-Methylfecosterol + NADP+ (R07483, EC 1.3.1.70). Catalysed by Delta14-sterol reductase: TM7SF2.
4alpha-Methylfecosterol <=> 24-Methylenelophenol (R07484, EC 5.3.3.5). Catalysed by cholestenol Delta-isomerase: EBP (110201004).
Delta7-Avenasterol <=> 5-Dehydroavenasterol. Delta7-Avenasterol + 2 Ferrocytochrome b5 + Oxygen + 2 H+ <=> 5-Dehydroavenasterol + 2 Ferricytochrome b5 + 2 H2O (R07486, EC 1.14.19.20). Catalysed by Delta7-sterol 5-desaturase: SC5D.
5-Dehydroavenasterol <=> Isofucosterol (R07487, EC 1.3.1.21). Catalysed by 7-dehydrocholesterol reductase: DHCR7 (110197175).
Isofucosterol <=> beta-Sitosterol. Isofucosterol + NADPH + H+ <=> beta-Sitosterol + NADP+ (R07488, EC 1.3.1.-). Catalysed by Delta24-sterol reductase: DHCR24 (110201325).
5-Dehydroepisterol <=> 24-Methylenecholesterol (R07492, EC 1.3.1.21). Catalysed by 7-dehydrocholesterol reductase: DHCR7.
24-Methylenecholesterol <=> Campesterol. 24-Methylenecholesterol + NADPH + H+ <=> Campesterol + NADP+ (R07493, EC 1.3.1.-). Catalysed by Delta24-sterol reductase: DHCR24.
OPC8-CoA <=> trans-2-Enoyl-OPC8-CoA. OPC8-CoA + FAD <=> trans-2-Enoyl-OPC8-CoA + FADH2 (R07888, EC 1.3.3.6). Catalysed by acyl-CoA oxidase: ACOX3 (110212210), ACOX1 (110219261).
3-Oxo-OPC8-CoA <=> OPC6-CoA. OPC6-CoA + Acetyl-CoA <=> CoA + 3-Oxo-OPC8-CoA (R07891, EC 2.3.1.16). Catalysed by acetyl-CoA acyltransferase 1: ACAA1.
OPC6-CoA <=> trans-2-Enoyl-OPC6-CoA. OPC6-CoA + FAD <=> trans-2-Enoyl-OPC6-CoA + FADH2 (R07892, EC 1.3.3.6). Catalysed by acyl-CoA oxidase: ACOX3, ACOX1.
3-Oxo-OPC6-CoA <=> OPC4-CoA. OPC4-CoA + Acetyl-CoA <=> CoA + 3-Oxo-OPC6-CoA (R07895, EC 2.3.1.16). Catalysed by acetyl-CoA acyltransferase 1: ACAA1.
OPC4-CoA <=> trans-2-Enoyl-OPC4-CoA. OPC4-CoA + FAD <=> trans-2-Enoyl-OPC4-CoA + FADH2 (R07896, EC 1.3.3.6). Catalysed by acyl-CoA oxidase: ACOX3, ACOX1.
3-Oxo-OPC4-CoA <=> (+)-7-Isojasmonic acid CoA. (+)-7-Isojasmonic acid CoA + Acetyl-CoA <=> CoA + 3-Oxo-OPC4-CoA (R07899, EC 2.3.1.16). Catalysed by acetyl-CoA acyltransferase 1: ACAA1.
3-Methyl-2-oxobutanoic acid <=> L-Valine. L-Valine + 2-Oxoglutarate <=> 3-Methyl-2-oxobutanoic acid + L-Glutamate (R01214, EC 2.6.1.42). Catalysed by branched-chain amino acid aminotransferase: BCAT1 (110193333), BCAT2 (110219696).
(S)-3-Methyl-2-oxopentanoic acid <=> L-Isoleucine. L-Isoleucine + 2-Oxoglutarate <=> (S)-3-Methyl-2-oxopentanoic acid + L-Glutamate (R02199, EC 2.6.1.42). Catalysed by branched-chain amino acid aminotransferase: BCAT1, BCAT2.
L-Glutamate <=> L-Glutamyl-tRNA(Glu). tRNA(Glu) + L-Glutamate + ATP <=> L-Glutamyl-tRNA(Glu) + Diphosphate + AMP (R05578, EC 6.1.1.17). Catalysed by glutamyl-tRNA synthetase: EARS2 (110202434); bifunctional glutamyl/prolyl-tRNA synthetase: EPRS1 (110205560).
Riboflavin <=> FMN. ATP + Riboflavin <=> ADP + FMN (R00549, EC 2.7.1.26). Catalysed by riboflavin kinase: RFK (110223166).
FMN <=> FAD. ATP + FMN <=> Diphosphate + FAD (R00161, EC 2.7.7.2). Catalysed by FAD synthetase: FLAD1 (110211966).
4-Hydroxybenzoate + all-trans-Polyprenyl diphosphate <=> 4-Hydroxy-3-polyprenylbenzoate. all-trans-Polyprenyl diphosphate + 4-Hydroxybenzoate <=> 4-Hydroxy-3-polyprenylbenzoate + Diphosphate (R05000, EC 2.5.1.39). Catalysed by 4-hydroxybenzoate polyprenyltransferase: COQ2 (110209760).
2-Methoxy-6-all-trans-polyprenyl-1,4-benzoquinol <=> 5-Methoxy-2-methyl-3-(all-trans-polyprenyl)benzene-1,4-diol. S-Adenosyl-L-methionine + 2-Methoxy-6-all-trans-polyprenyl-1,4-benzoquinol <=> S-Adenosyl-L-homocysteine + 5-Methoxy-2-methyl-3-(all-trans-polyprenyl)benzene-1,4-diol (R09737, EC 2.1.1.201). Catalysed by 2-methoxy-6-polyprenyl-1,4-benzoquinol methylase: COQ5 (110222793).
5-Methoxy-2-methyl-3-(all-trans-polyprenyl)benzene-1,4-diol <=> 3-Demethylubiquinol. 5-Methoxy-2-methyl-3-(all-trans-polyprenyl)benzene-1,4-diol + Reduced acceptor + Oxygen <=> 3-Demethylubiquinol + Acceptor + H2O (R12067, EC 1.14.99.60). Catalysed by 3-demethoxyubiquinol 3-hydroxylase: COQ7 (110193527).
D-Fructose 6-phosphate <=> D-Mannose 6-phosphate. D-Mannose 6-phosphate <=> D-Fructose 6-phosphate (R00772, EC 5.3.1.8). Catalysed by mannose-6-phosphate isomerase: MPI (110213931).
D-Mannose 6-phosphate <=> D-Mannose 1-phosphate (R01818, EC 5.4.2.8). Catalysed by phosphomannomutase: PMM2 (110198588), PMM1 (110205842).
D-Mannose 1-phosphate <=> GDP-mannose. GTP + D-Mannose 1-phosphate <=> Diphosphate + GDP-mannose (R00885, EC 2.7.7.13). Catalysed by mannose-1-phosphate guanylyltransferase: GMPPB (110217035), GMPPA (110219466).
L-Galactose <=> L-Galactono-1,4-lactone. L-Galactose + NAD+ <=> L-Galactono-1,4-lactone + NADH + H+ (R07675, EC 1.1.1.122). Catalysed by D-threo-aldose 1-dehydrogenase: HSD17B14 (110219697).
L-Methionine <=> S-Adenosyl-L-methionine. Orthophosphate + Diphosphate + S-Adenosyl-L-methionine <=> ATP + L-Methionine + H2O (R00177, EC 2.5.1.6). Catalysed by S-adenosylmethionine synthetase: MAT2A (110196279), MAT1A (110201603), MAT2B (110212384).
L-Tryptophan <=> Tryptamine. L-Tryptophan <=> Tryptamine + CO2 (R00685, EC 4.1.1.105, 4.1.1.28). Catalysed by aromatic-L-amino-acid/L-tryptophan decarboxylase: DDC (110205002).
Amylose <=> Starch (R02110, EC 2.4.1.18). Catalysed by 1,4-alpha-glucan branching enzyme: GBE1 (110201821).
L-Aspartate <=> beta-Alanine. L-Aspartate <=> beta-Alanine + CO2 (R00489, EC 4.1.1.11, 4.1.1.15). Catalysed by glutamate decarboxylase: GAD2 (110202193), GAD1 (110211559), 110214718; sulfinoalanine decarboxylase / aspartate 1-decarboxylase: CSAD (110194071), GADL1 (110213166).
dTDP-glucose <=> dTDP-4-oxo-6-deoxy-D-glucose. dTDP-glucose <=> dTDP-4-oxo-6-deoxy-D-glucose + H2O (R06513, EC 4.2.1.46). Catalysed by dTDP-glucose 4,6-dehydratase: TGDS (110193805).
Phenylpyruvate <=> L-Phenylalanine. L-Phenylalanine + 2-Oxoglutarate <=> Phenylpyruvate + L-Glutamate (R00694, EC 2.6.1.1, 2.6.1.5). Catalysed by tyrosine aminotransferase: TAT (110192527); aspartate aminotransferase, cytoplasmic: GOT1L1 (110207741), GOT1 (110215368); aspartate aminotransferase, mitochondrial: GOT2 (110192416).
24-Methylenecholesterol <=> 24-epi-Campesterol. 24-Methylenecholesterol + NADPH + H+ <=> 24-epi-Campesterol + NADP+ (R11096, EC 1.3.1.-). Catalysed by Delta24-sterol reductase: DHCR24.
trans,trans-Farnesyl diphosphate <=> ditrans,polycis-Polyprenyl diphosphate. trans,trans-Farnesyl diphosphate + n Isopentenyl diphosphate <=> ditrans,polycis-Polyprenyl diphosphate + n Diphosphate (R05556, EC 2.5.1.87). Catalysed by ditrans,polycis-polyprenyl diphosphate synthase: DHDDS (110206127); dehydrodolichyl diphosphate syntase complex subunit NUS1: NUS1 (110197587).
trans,trans-Farnesyl diphosphate <=> all-trans-Decaprenyl diphosphate. trans,trans-Farnesyl diphosphate + 7 Isopentenyl diphosphate <=> all-trans-Decaprenyl diphosphate + 7 Diphosphate (R09249, EC 2.5.1.91). Catalysed by decaprenyl-diphosphate synthase subunit 1: PDSS1 (110211160); decaprenyl-diphosphate synthase subunit 2: PDSS2 (110222876).
trans,trans-Farnesyl diphosphate <=> S-Farnesyl protein. trans,trans-Farnesyl diphosphate + Protein-cysteine <=> S-Farnesyl protein + Diphosphate (R09844, EC 2.5.1.58). Catalysed by protein farnesyltransferase subunit beta: FNTB (110220602); protein farnesyltransferase/geranylgeranyltransferase type-1 subunit alpha: FNTA (110196382).
S-Farnesyl protein <=> Protein C-terminal S-farnesyl-L-cysteine. S-Farnesyl protein + H2O <=> Protein C-terminal S-farnesyl-L-cysteine + Peptide (R09845, EC 3.4.24.84). Catalysed by STE24 endopeptidase: ZMPSTE24 (110206296); intramembrane prenyl-peptidase: RCE1 (110195281).
Protein C-terminal S-farnesyl-L-cysteine <=> Protein C-terminal S-farnesyl-L-cysteine methyl ester. S-Adenosyl-L-methionine + Protein C-terminal S-farnesyl-L-cysteine <=> S-Adenosyl-L-homocysteine + Protein C-terminal S-farnesyl-L-cysteine methyl ester (R04496, EC 2.1.1.100). Catalysed by protein-S-isoprenylcysteine O-methyltransferase: ICMT (110200025).
Farnesylcysteine <=> 2-trans,6-trans-Farnesal. Farnesylcysteine + Oxygen + H2O <=> 2-trans,6-trans-Farnesal + L-Cysteine + Hydrogen peroxide (R09562, EC 1.8.3.5, 1.8.3.6). Catalysed by prenylcysteine oxidase / farnesylcysteine lyase: PCYOX1 (110207621).
Lanosterol <=> 4,4-Dimethyl-5alpha-cholesta-8,14,24-trien-3beta-ol. Lanosterol + 6 Reduced ferredoxin + 6 H+ + 3 Oxygen <=> 4,4-Dimethyl-5alpha-cholesta-8,14,24-trien-3beta-ol + Formate + 6 Oxidized ferredoxin + 4 H2O (R12323, EC 1.14.15.36). Catalysed by sterol 14alpha-demethylase: CYP51A1.
Zymosterol <=> 5alpha-Cholest-8-en-3beta-ol. Zymosterol + NADPH + H+ <=> 5alpha-Cholest-8-en-3beta-ol + NADP+ (R07498, EC 1.3.1.72). Catalysed by Delta24-sterol reductase: DHCR24.
Acyl-carrier protein + Malonyl-CoA <=> Malonyl-[acyl-carrier protein]. Malonyl-CoA + Acyl-carrier protein <=> CoA + Malonyl-[acyl-carrier protein] (R01626, EC 2.3.1.39). Catalysed by [acyl-carrier-protein] S-malonyltransferase: MCAT (110205883).
Acetyl-CoA + Oxaloacetate <=> Citrate. ATP + Citrate + CoA <=> ADP + Orthophosphate + Acetyl-CoA + Oxaloacetate (R00352, EC 2.3.3.8). Catalysed by ATP citrate (pro-S)-lyase: ACLY (110198389).
Acetyl-CoA <=> Malonyl-CoA. ATP + Acetyl-CoA + HCO3- <=> ADP + Orthophosphate + Malonyl-CoA (R00742, EC 6.4.1.2). Catalysed by acetyl-CoA carboxylase / biotin carboxylase 2: ACACB (110222829); acetyl-CoA carboxylase / biotin carboxylase 1: ACACA (110212016).
Acetaldehyde <=> Acetate. Acetaldehyde + NAD+ + H2O <=> Acetate + NADH + H+ (R00710, EC 1.2.1.3). Catalysed by aldehyde dehydrogenase (NAD+): ALDH2 (110196807), ALDH16A1 (110219698), ALDH1B1 (110220571), ALDH3A2 (110222089); aldehyde dehydrogenase family 9 member A1: ALDH9A1 (110202730); aldehyde dehydrogenase family 7 member A1: ALDH7A1 (110223911).
Acetate <=> Acetyl-CoA. ATP + Acetate + CoA <=> AMP + Diphosphate + Acetyl-CoA (R00235, EC 6.2.1.1). Catalysed by acetyl-CoA synthetase: ACSS1 (110209027), ACSS2 (110216770).
Propanoyl-CoA + Acetyl-CoA <=> 2-Methylacetoacetyl-CoA. Propanoyl-CoA + Acetyl-CoA <=> CoA + 2-Methylacetoacetyl-CoA (R00927, EC 2.3.1.16). Catalysed by acetyl-CoA acyltransferase 2: ACAA2; acetyl-CoA acyltransferase: HADHB; acetyl-CoA acyltransferase 1: ACAA1.
cis-beta-D-Glucosyl-2-hydroxycinnamate <=> cis-2-Hydroxycinnamate. cis-beta-D-Glucosyl-2-hydroxycinnamate + H2O <=> cis-2-Hydroxycinnamate + D-Glucose (R04998, EC 3.2.1.21). Catalysed by beta-glucosidase: 110212514.
Acetaldehyde <=> Acetate. Acetaldehyde + NADP+ + H2O <=> Acetate + NADPH + H+ (R00711, EC 1.2.1.5). Catalysed by aldehyde dehydrogenase (NAD(P)+): ALDH3B1 (110195345), 110195544, 110222150, 110222151.
Very-long-chain acyl-CoA + Malonyl-CoA <=> Very-long-chain 3-oxoacyl-CoA. Very-long-chain acyl-CoA + Malonyl-CoA <=> Very-long-chain 3-oxoacyl-CoA + CO2 + CoA (R10825, EC 2.3.1.199). Catalysed by elongation of very long chain fatty acids protein 6: ELOVL6 (110218621); elongation of very long chain fatty acids protein 2: ELOVL2 (110192019); elongation of very long chain fatty acids protein 5: ELOVL5 (110213533); elongation of very long chain fatty acids protein 1: ELOVL1 (110200196); elongation of very long chain fatty acids protein 3: ELOVL3 (110192158); elongation of very long chain fatty acids protein 4: ELOVL4 (110200297); elongation of very long chain fatty acids protein 7: ELOVL7 (110222337).
Malonyl-CoA <=> Dodecanoyl-[acyl-carrier protein]. Malonyl-CoA + Acetyl-CoA <=> Dodecanoyl-[acyl-carrier protein] (R11671). Catalysed by [acyl-carrier-protein] S-malonyltransferase: MCAT.
4-Hydroxybenzoate + all-trans-Nonaprenyl diphosphate <=> 3-Nonaprenyl-4-hydroxybenzoate. all-trans-Nonaprenyl diphosphate + 4-Hydroxybenzoate <=> Diphosphate + 3-Nonaprenyl-4-hydroxybenzoate (R07273, EC 2.5.1.39). Catalysed by 4-hydroxybenzoate polyprenyltransferase: COQ2.
(9Z,12Z,15Z)-Octadecatrienoic acid <=> Stearidonic acid. (9Z,12Z,15Z)-Octadecatrienoic acid + Reduced acceptor + Oxygen <=> Stearidonic acid + Acceptor + 2 H2O (R07861, EC 1.14.19.-). Catalysed by acyl-CoA 6-desaturase (Delta-6 desaturase): FADS2 (110195307).
L-Aspartate <=> Oxaloacetate. L-Aspartate + 2-Oxoglutarate <=> Oxaloacetate + L-Glutamate (R00355, EC 2.6.1.1). Catalysed by aspartate aminotransferase, cytoplasmic: GOT1L1, GOT1; aspartate aminotransferase, mitochondrial: GOT2.
Pyruvate <=> Phosphoenolpyruvate. ATP + Pyruvate <=> ADP + Phosphoenolpyruvate (R00200, EC 2.7.1.40). Catalysed by pyruvate kinase: PKM (110215397); pyruvate kinase isozymes R/L: PKLR (110211952).
Pyruvate <=> Acetyl-CoA. Pyruvate + CoA + NAD+ <=> Acetyl-CoA + CO2 + NADH + H+ (R00209, EC 1.2.1.104). Catalysed by pyruvate dehydrogenase E1 component subunit alpha: 110206774, PDHA1 (110210843); pyruvate dehydrogenase E1 component subunit beta: PDHB (110195975); dihydrolipoyl dehydrogenase: DLD; pyruvate dehydrogenase E2 component (dihydrolipoyllysine-residue acetyltransferase): DLAT (110210680).
